A KEGG organism pathway
Organism: Candidatus Doolittlea endobia (Prokaryotes > Bacteria > Enterobacteria > Doolittlea)
Projected from a reference pathway through KEGG orthologs, so not all of it need apply to this organism.

Reaction sequence 1
Step 1: Octanoyl-[acp] => [Lipoyl-carrier protein E2]-N6-octanoyl-L-lysine. Octanoyl-[acp] + Lipoyl-carrier protein E2 <=> [Lipoyl-carrier protein E2]-N6-octanoyl-L-lysine + Acyl-carrier protein (R12427, EC 2.3.1.181). Catalysed by lipoyl(octanoyl) transferase: lipB (MHIR_DE00515).
Step 2: [Lipoyl-carrier protein E2]-N6-octanoyl-L-lysine => Enzyme N6-(dihydrolipoyl)lysine. [Lipoyl-carrier protein E2]-N6-octanoyl-L-lysine + [Fe-S] cluster scaffold protein carrying a [4Fe-4S]2+ cluster + 2 S-Adenosyl-L-methionine + 2 Reduced [2Fe-2S] ferredoxin + 8 H+ <=> Enzyme N6-(dihydrolipoyl)lysine + [Fe-S] cluster scaffold protein + 2 Hydrogen sulfide + 4 Fe2+ + 2 L-Methionine + 2 5'-Deoxyadenosine + 2 Oxidized [2Fe-2S] ferredoxin (R12423, EC 2.8.1.8). Catalysed by lipoyl synthase: lipA (MHIR_DE00516).
Step 3: From the substrate of step 1: Octanoyl-[acp] => [Glycine cleavage system H]-N6-octanoyl-L-lysine. Octanoyl-[acp] + Glycine cleavage system H <=> [Glycine cleavage system H]-N6-octanoyl-L-lysine + Acyl-carrier protein (R12428, EC 2.3.1.181). Catalysed by lipoyl(octanoyl) transferase: lipB.
Step 4: [Glycine cleavage system H]-N6-octanoyl-L-lysine => Dihydrolipoylprotein. [Glycine cleavage system H]-N6-octanoyl-L-lysine + [Fe-S] cluster scaffold protein carrying a [4Fe-4S]2+ cluster + 2 S-Adenosyl-L-methionine + 2 Reduced [2Fe-2S] ferredoxin + 8 H+ <=> Dihydrolipoylprotein + [Fe-S] cluster scaffold protein + 2 Hydrogen sulfide + 4 Fe2+ + 2 L-Methionine + 2 5'-Deoxyadenosine + 2 Oxidized [2Fe-2S] ferredoxin (R12424, EC 2.8.1.8). Catalysed by lipoyl synthase: lipA.

Reaction sequence 2 (genes listed for only part of it)
Step 1: Malonyl-[acyl-carrier protein] => Malonyl-[acp] methyl ester. Reaction R09543. No gene is listed for this step.
Step 2: Malonyl-[acp] methyl ester => 3-Ketoglutaryl-[acp] methyl ester. Malonyl-[acp] methyl ester + Malonyl-[acyl-carrier protein] <=> 3-Ketoglutaryl-[acp] methyl ester + CO2 + Acyl-carrier protein (R10115, EC 2.3.1.41). Catalysed by 3-oxoacyl-[acyl-carrier-protein] synthase I: fabB (MHIR_DE00628).
Step 3: 3-Ketoglutaryl-[acp] methyl ester => 3-Hydroxyglutaryl-[acp] methyl ester. 3-Ketoglutaryl-[acp] methyl ester + NADPH + H+ <=> 3-Hydroxyglutaryl-[acp] methyl ester + NADP+ (R10116, EC 1.1.1.100). Catalysed by 3-oxoacyl-[acyl-carrier protein] reductase: fabG (MHIR_DE00219).
Step 4: 3-Hydroxyglutaryl-[acp] methyl ester => Enoylglutaryl-[acp] methyl ester. 3-Hydroxyglutaryl-[acp] methyl ester <=> Enoylglutaryl-[acp] methyl ester + H2O (R10117, EC 4.2.1.59). Catalysed by 3-hydroxyacyl-[acyl-carrier-protein] dehydratase: fabZ (MHIR_DE00700).
Step 5: Enoylglutaryl-[acp] methyl ester => Glutaryl-[acp] methyl ester. Enoylglutaryl-[acp] methyl ester + NADPH + H+ <=> Glutaryl-[acp] methyl ester + NADP+ (R10118, EC 1.3.1.10). Catalysed by enoyl-[acyl-carrier protein] reductase I: fabI (MHIR_DE00008).
Step 6: Glutaryl-[acp] methyl ester => 3-Ketopimeloyl-[acp] methyl ester. Glutaryl-[acp] methyl ester + Malonyl-[acyl-carrier protein] <=> 3-Ketopimeloyl-[acp] methyl ester + CO2 + Acyl-carrier protein (R10119, EC 2.3.1.41). Catalysed by 3-oxoacyl-[acyl-carrier-protein] synthase I: fabB.
Step 7: 3-Ketopimeloyl-[acp] methyl ester => 3-Hydroxypimeloyl-[acp] methyl ester. 3-Ketopimeloyl-[acp] methyl ester + NADPH + H+ <=> 3-Hydroxypimeloyl-[acp] methyl ester + NADP+ (R10120, EC 1.1.1.100). Catalysed by 3-oxoacyl-[acyl-carrier protein] reductase: fabG.
Step 8: 3-Hydroxypimeloyl-[acp] methyl ester => Enoylpimeloyl-[acp] methyl ester. 3-Hydroxypimeloyl-[acp] methyl ester <=> Enoylpimeloyl-[acp] methyl ester + H2O (R10121, EC 4.2.1.59). Catalysed by 3-hydroxyacyl-[acyl-carrier-protein] dehydratase: fabZ.
Step 9: Enoylpimeloyl-[acp] methyl ester => Pimeloyl-[acyl-carrier protein] methyl ester. Enoylpimeloyl-[acp] methyl ester + NADPH + H+ <=> Pimeloyl-[acyl-carrier protein] methyl ester + NADP+ (R10122, EC 1.3.1.10). Catalysed by enoyl-[acyl-carrier protein] reductase I: fabI.
Step 10: Pimeloyl-[acyl-carrier protein] methyl ester => Pimeloyl-[acyl-carrier protein]. Reaction R09725. No gene is listed for this step.

Reaction sequence 3 (genes listed for only part of it)
Step 1: UMP <=> UDP. ATP + UMP <=> ADP + UDP (R00158, EC 2.7.4.22). Catalysed by uridylate kinase: pyrH (MHIR_DE00694).
Step 2: UDP <=> UTP. Reaction R00156. No gene is listed for this step.
Step 3: UTP => CTP. ATP + UTP + Ammonia <=> ADP + Orthophosphate + CTP (R00571, EC 6.3.4.2). Catalysed by CTP synthase: pyrG (MHIR_DE00153). Alternatively: ATP + UTP + L-Glutamine + H2O <=> ADP + Orthophosphate + CTP + L-Glutamate (R00573, EC 6.3.4.2). Catalysed by CTP synthase: pyrG.
Step 4: CTP <=> CDP. Reaction R00570. No gene is listed for this step.

Reaction sequence 4 (genes listed for only part of it)
Step 1: Tetrahydrofolate => 5,10-Methylenetetrahydrofolate. 5,10-Methylenetetrahydrofolate + Glycine + H2O <=> Tetrahydrofolate + L-Serine (R00945, EC 2.1.2.1). Catalysed by glycine hydroxymethyltransferase: glyA (MHIR_DE00168).
Step 2: 5,10-Methylenetetrahydrofolate <=> 5,10-Methenyltetrahydrofolate. 5,10-Methylenetetrahydrofolate + NADP+ <=> 5,10-Methenyltetrahydrofolate + NADPH (R01220, EC 1.5.1.5). Catalysed by methylenetetrahydrofolate dehydrogenase (NADP+) / methenyltetrahydrofolate cyclohydrolase: folD (MHIR_DE00617).
Step 3: 5,10-Methenyltetrahydrofolate <=> 10-Formyltetrahydrofolate. 5,10-Methenyltetrahydrofolate + H2O <=> 10-Formyltetrahydrofolate + H+ (R01655, EC 3.5.4.9). Catalysed by methylenetetrahydrofolate dehydrogenase (NADP+) / methenyltetrahydrofolate cyclohydrolase: folD.
Step 4: 10-Formyltetrahydrofolate => Tetrahydrofolate. Reaction R00943. No gene is listed for this step.

Further reactions
* L-Glutamate => L-Glutamyl-tRNA(Glu). tRNA(Glu) + L-Glutamate + ATP <=> L-Glutamyl-tRNA(Glu) + Diphosphate + AMP (R05578, EC 6.1.1.17). Catalysed by glutamyl-tRNA synthetase: gltX (MHIR_DE00284).
* Protoporphyrinogen IX => Protoporphyrin. Protoporphyrinogen IX + 3 Quinone <=> Protoporphyrin + 3 Hydroquinone (R09489, EC 1.3.5.3). Catalysed by menaquinone-dependent protoporphyrinogen oxidase: hemG (MHIR_DE00542).
* Protoporphyrin => Heme. Protoporphyrin + Fe2+ <=> Heme + 2 H+ (R00310, EC 4.98.1.1). Catalysed by protoporphyrin/coproporphyrin ferrochelatase: hemH (MHIR_DE00597).
* 5-Amino-6-(1-D-ribitylamino)uracil + L-3,4-Dihydroxybutan-2-one 4-phosphate => 6,7-Dimethyl-8-(D-ribityl)lumazine. 5-Amino-6-(1-D-ribitylamino)uracil + L-3,4-Dihydroxybutan-2-one 4-phosphate <=> 6,7-Dimethyl-8-(D-ribityl)lumazine + 2 H2O + Orthophosphate (R04457, EC 2.5.1.78). Catalysed by 6,7-dimethyl-8-ribityllumazine synthase: ribE (MHIR_DE00137).
* 6,7-Dimethyl-8-(D-ribityl)lumazine => Riboflavin. 2 6,7-Dimethyl-8-(D-ribityl)lumazine <=> Riboflavin + 5-Amino-6-(1-D-ribitylamino)uracil (R00066, EC 2.5.1.9). Catalysed by riboflavin synthase: ribC (MHIR_DE00517).
* Riboflavin => FMN. ATP + Riboflavin <=> ADP + FMN (R00549, EC 2.7.1.26). Catalysed by riboflavin kinase / FMN adenylyltransferase: ribF (MHIR_DE00135).
* FMN => FAD. ATP + FMN <=> Diphosphate + FAD (R00161, EC 2.7.7.2). Catalysed by riboflavin kinase / FMN adenylyltransferase: ribF.
* Adenylyl-[sulfur-carrier protein] => Thiocarboxy-[sulfur-carrier protein]. [Enzyme]-S-sulfanylcysteine + Adenylyl-[sulfur-carrier protein] + Reduced acceptor <=> AMP + Thiocarboxy-[sulfur-carrier protein] + [Enzyme]-cysteine + Acceptor (R07461, EC 2.8.1.4). Catalysed by tRNA uracil 4-sulfurtransferase: thiI (MHIR_DE00070).
* Coproporphyrin III => Fe-coproporphyrin III. Fe-coproporphyrin III + 2 H+ <=> Coproporphyrin III + Fe2+ (R11329, EC 4.99.1.9). Catalysed by protoporphyrin/coproporphyrin ferrochelatase: hemH.
* Dihydrofolate <=> Tetrahydrofolate. Tetrahydrofolate + NAD+ <=> Dihydrofolate + NADH + H+ (R00936, EC 1.5.1.3). Catalysed by dihydrofolate reductase: folA (MHIR_DE00328).
* Dihydrofolate <=> Tetrahydrofolate. Tetrahydrofolate + NADP+ <=> Dihydrofolate + NADPH + H+ (R00939, EC 1.5.1.3). Catalysed by dihydrofolate reductase: folA.
* 3-Methyl-2-oxobutanoic acid => 2-Dehydropantoate. 5,10-Methylenetetrahydrofolate + 3-Methyl-2-oxobutanoic acid + H2O <=> Tetrahydrofolate + 2-Dehydropantoate (R01226, EC 2.1.2.11). Catalysed by 3-methyl-2-oxobutanoate hydroxymethyltransferase: panB (MHIR_DE00355).
* L-Glutamine => Carbamoyl phosphate. 2 ATP + L-Glutamine + HCO3- + H2O <=> 2 ADP + Orthophosphate + L-Glutamate + Carbamoyl phosphate (R00575, EC 6.3.5.5). Catalysed by carbamoyl-phosphate synthase large subunit: carB (MHIR_DE00327); carbamoyl-phosphate synthase small subunit: carA (MHIR_DE00326).
* (R)-Pantoate + beta-Alanine => Pantothenate. ATP + (R)-Pantoate + beta-Alanine <=> AMP + Diphosphate + Pantothenate (R02473, EC 6.3.2.1). Catalysed by pantoate--beta-alanine ligase: panC (MHIR_DE00354).
* AMP => ADP. ATP + AMP <=> 2 ADP (R00127, EC 2.7.4.3). Catalysed by adenylate kinase: adk (MHIR_DE00596).
* Dihydrofolate <=> Folate. Dihydrofolate + NAD+ <=> Folate + NADH + H+ (R02235, EC 1.5.1.3). Catalysed by dihydrofolate reductase: folA.
* Folate => Tetrahydrofolate. Tetrahydrofolate + 2 NAD+ <=> Folate + 2 NADH + 2 H+ (R00937, EC 1.5.1.3). Catalysed by dihydrofolate reductase: folA.
* Folate => Tetrahydrofolate. Tetrahydrofolate + 2 NADP+ <=> Folate + 2 NADPH + 2 H+ (R00940, EC 1.5.1.3). Catalysed by dihydrofolate reductase: folA.
* Dihydrofolate <=> Folate. Dihydrofolate + NADP+ <=> Folate + NADPH + H+ (R02236, EC 1.5.1.3). Catalysed by dihydrofolate reductase: folA.
* Enzyme N6-(dihydrolipoyl)lysine <=> Enzyme N6-(lipoyl)lysine. Enzyme N6-(dihydrolipoyl)lysine + NAD+ <=> Enzyme N6-(lipoyl)lysine + NADH + H+ (R07618, EC 1.8.1.4). Catalysed by dihydrolipoyl dehydrogenase: lpdA (MHIR_DE00224).
* L-Cysteine => [Enzyme]-S-sulfanylcysteine. [Enzyme]-cysteine + L-Cysteine <=> [Enzyme]-S-sulfanylcysteine + L-Alanine (R07460, EC 2.8.1.7). Catalysed by cysteine desulfurase: iscS (MHIR_DE00174).
* 7,8-Dihydrobiopterin => Tetrahydrobiopterin. Tetrahydrobiopterin + NADP+ <=> 7,8-Dihydrobiopterin + NADPH + H+ (R11765, EC 1.5.1.3). Catalysed by dihydrofolate reductase: folA.

The pathway described above: Biosynthesis of cofactors - Candidatus Doolittlea endobia
KEGG pathway den01240
Class: Pathway map

Modules complete in this genome
* Lipoic acid biosynthesis, plants and bacteria, octanoyl-ACP => dihydrolipoyl-E2/H (M00881)
